EMBL GEMs Bifidobacterium gallicum DSM 20093 LMG 11596: Glycolysis / Gluconeogenesis
Organism: Bifidobacterium gallicum DSM 20093 LMG 11596
19 reactions and 21 genes.
The model file names no subsystems; reactions are grouped by the subsystem or pathway that their identifiers have in BiGG, VMH, KEGG or MetaCyc, so a group may be only a fragment of its pathway.

1. Enolase (ENO), EC 4.2.1.11
   D-Glycerate 2-phosphate <=> H2O + Phosphoenolpyruvate  (cytosol)
   Genes: WP_006293987.1

2. Pyruvate kinase (PYK), EC 2.7.1.40
   ADP + H+ + Phosphoenolpyruvate => ATP + Pyruvate  (cytosol)
   Genes: WP_006295847.1

3. L-lactate dehydrogenase (LDH_L), EC 1.1.1.27
   L-Lactate + NAD+ <=> H+ + NADH + Pyruvate  (cytosol)
   Genes: WP_006294268.1 or WP_006294604.1

4. Fructose-bisphosphate aldolase (FBA), EC 4.1.2.13
   D-Fructose 1,6-bisphosphate <=> Dihydroxyacetone phosphate + Glyceraldehyde 3-phosphate  (cytosol)
   Genes: WP_006295543.1

5. Triose-phosphate isomerase (TPI), EC 5.3.1.1
   Dihydroxyacetone phosphate <=> Glyceraldehyde 3-phosphate  (cytosol)
   Genes: WP_006294164.1 or WP_044085004.1

6. Fructose 6-phosphate aldolase (F6PA), EC 4.1.2
   D-Fructose 6-phosphate <=> Dihydroxyacetone + Glyceraldehyde 3-phosphate  (cytosol)

7. Glyceraldehyde-3-phosphate dehydrogenase (GAPD), EC 1.2.1.59
   Glyceraldehyde 3-phosphate + NAD+ + Phosphate <=> 3-Phospho-D-glyceroyl phosphate + H+ + NADH  (cytosol)
   Genes: WP_006294313.1

8. Phosphoglycerate kinase (PGK), EC 2.7.2.3
   3-Phospho-D-glycerate + ATP <=> 3-Phospho-D-glyceroyl phosphate + ADP  (cytosol)
   Genes: WP_006294164.1

9. Fructose-bisphosphatase (FBP), EC 3.1.3.11
   D-Fructose 1,6-bisphosphate + H2O => D-Fructose 6-phosphate + Phosphate  (cytosol)
   Genes: WP_006294864.1

10. Glucose-6-phosphate isomerase (PGI), EC 5.3.1.9
   D-Glucose 6-phosphate <=> D-Fructose 6-phosphate  (cytosol)
   Genes: WP_044085189.1

11. Phosphoglycerate mutase (PGM), EC 5.4.2.12
   D-Glycerate 2-phosphate <=> 3-Phospho-D-glycerate  (cytosol)
   Genes: WP_006294707.1 or WP_044084489.1 or WP_044085067.1

12. Glucose-6-phosphate phosphatase (G6PP), EC 3.1.3.9
   D-Glucose 6-phosphate + H2O => D-Glucose + Phosphate  (cytosol)
   Genes: WP_006295085.1

13. Hexokinase (D-glucose:ATP) (HEX1), EC 2.7.1.2
   ATP + D-Glucose => ADP + D-Glucose 6-phosphate + H+  (cytosol)
   Genes: WP_006295110.1 or WP_044084432.1 or WP_044084725.1

14. 1,4-alpha-glucan branching enzyme (glycogen -> bglycogen) (GLBRAN2), EC 2.4.1.18
   Glycogen => Branching glycogen  (cytosol)
   Genes: WP_081450436.1

15. Glycogen phosphorylase (GLCP2), EC 2.4.1.1
   Branching glycogen + Phosphate => D-Glucose 1-phosphate  (cytosol)
   Genes: WP_006295585.1

16. Glucose-1-phosphate adenylyltransferase (GLGC), EC 2.7.7.27
   ATP + D-Glucose 1-phosphate + H+ => ADPglucose + Diphosphate  (cytosol)

17. Glycogen synthase (ADPGlc) (GLCS1), EC 2.4.1.21
   ADPglucose => ADP + Glycogen + H+  (cytosol)
   Genes: WP_006294455.1

18. Glycogen phosphorylase (GLCP)
   Glycogen + Phosphate => D-Glucose 1-phosphate  (cytosol)
   Genes: WP_006295585.1 or WP_081450436.1

19. Glycogen debranching enzyme (bglycogen -> glycogen) (GLDBRAN2), EC 2.4.1.18
   Branching glycogen => Glycogen  (cytosol)
   Genes: WP_044085061.1

Genes: WP_006293987.1, WP_006295543.1, WP_006294864.1, WP_006295085.1, WP_006294313.1, WP_081450436.1, WP_006295585.1, WP_006294455.1, WP_044085061.1, WP_006295110.1, WP_044084432.1, WP_044084725.1, WP_006294268.1, WP_006294604.1, WP_044085189.1, WP_006294164.1, WP_006294707.1, WP_044084489.1, WP_044085067.1, WP_006295847.1, WP_044085004.1